model_PCC7942_SER_SOLARIS (yazid-hoblos/SOLARIS): Cofactor biosynthesis: Thiamine (B1)
Organism: an organism or community that the file does not name
9 reactions and 8 genes.
The model file names no subsystems; reactions are grouped by the subsystem or pathway that their identifiers have in BiGG, VMH, KEGG or MetaCyc, so a group may be only a fragment of its pathway.

- 5-amino-1-(5-phospho-D-ribosyl)imidazole + S-Adenosyl-L-methionine ⇌ 4-Amino-2-methyl-5-phosphomethylpyrimidine + Carbon monoxide + 5'-Deoxyadenosine + Formate + 2 H+ + L-Methionine in the cytosol. 4-amino-2-methyl-5-phosphomethylpyrimidine synthetase, encoded by SYNPCC7942_RS05625.
- Glycine + O2 → Hydrogen peroxide + Iminoglycine in the cytosol. Glycine oxidase (ThiO), encoded by SYNPCC7942_RS12230.
- 1-deoxy-D-xylulose 5-phosphate + Iminoglycine + Thiamine biosynthesis intermediate 5 → 2-[(2R,5Z)-2-Carboxy-4-methylthiazol-5(2H)-ylidene]ethyl phosphate + 2 H2O + H+ + Thiamine biosynthesis intermediate 1 in the cytosol. 1-deoxy-D-xylulose 5-phosphate:thiol sulfurtransferase (ThiG), encoded by SYNPCC7942_RS02935.
- 2-[(2R,5Z)-2-Carboxy-4-methylthiazol-5(2H)-ylidene]ethyl phosphate → 4-Methyl-5-[2-(phosphonooxy)ethyl]-1,3-thiazole-2-carboxylate in the cytosol. Thiazole tautomerase (TenI), encoded by SYNPCC7942_RS05420.
- 2-Methyl-4-amino-5-hydroxymethylpyrimidine diphosphate + 4-Methyl-5-[2-(phosphonooxy)ethyl]-1,3-thiazole-2-carboxylate + 2 H+ → CO2 + Diphosphate + Thiamin monophosphate in the cytosol. Thiamine-phosphate diphoshorylase, encoded by SYNPCC7942_RS05420.
- ATP + H+ + Thiamine biosynthesis intermediate 1 → Thiamine biosynthesis intermediate 4 + Diphosphate in the cytosol. ThiS adenylyltransferase sulfur carrier protein, encoded by SYNPCC7942_RS00800 and SYNPCC7942_RS05425.
- Thiamine biosynthesis intermediate 4 + IscS with bound sulfur + NADPH → AMP + Thiamine biosynthesis intermediate 2 + NADP+ + Thiamine biosynthesis intermediate 5 in the cytosol. Thiamine biosynthesis step ThiI, encoded by SYNPCC7942_RS00800 and SYNPCC7942_RS05425.
- L-Cysteine + Thiamine biosynthesis intermediate 2 → L-Alanine + H+ + IscS with bound sulfur in the cytosol. Cysteine desulfurase, encoded by SYNPCC7942_RS02300 and SYNPCC7942_RS09790.
- H2O + Iminoglycine → Glyoxylate + Ammonium in the cytosol. Glycine oxidase, encoded by SYNPCC7942_RS12230.

Genes: SYNPCC7942_RS05420, SYNPCC7942_RS05625, SYNPCC7942_RS02935, SYNPCC7942_RS12230, SYNPCC7942_RS00800, SYNPCC7942_RS05425, SYNPCC7942_RS02300, SYNPCC7942_RS09790